Streptococcus_danieliae_DSM22233.comb (thh32/MiMiC2): sulfolactate degradation III
Organism: Streptococcus danieliae
7 reactions and 1 gene.
The model file names no subsystems; reactions are grouped by the subsystem or pathway that their identifiers have in BiGG, VMH, KEGG or MetaCyc, so a group may be only a fragment of its pathway.

- 2-Oxoglutarate + L-Aspartate <=> Oxaloacetate + L-Glutamate in the cytosol. L-Aspartate:2-oxoglutarate aminotransferase (EC 2.6.1.1), encoded by NODE_262_length_1457_cov_0.910145_515_1453. KEGG R00355; MetaNetX MNXR96079.
- 2-Oxoglutarate + L-Phenylalanine <=> L-Glutamate + Phenylpyruvate in the cytosol. L-Phenylalanine:2-oxoglutarate aminotransferase (EC 2.6.1.1, 2.6.1.57, 2.6.1.27), encoded by NODE_262_length_1457_cov_0.910145_515_1453. MetaNetX MNXR102631.
- 2-Oxoglutarate + L-Tyrosine <=> L-Glutamate + p-hydroxyphenylpyruvate in the cytosol. L-Tyrosine:2-oxoglutarate aminotransferase (EC 2.6.1.1), encoded by NODE_262_length_1457_cov_0.910145_515_1453. KEGG R00734; MetaNetX MNXR105000.
- 2-Oxoglutarate + L-Cysteine <=> L-Glutamate + Mercaptopyruvate in the cytosol. L-Cysteine:2-oxoglutarate aminotransferase (EC 2.6.1.1), encoded by NODE_262_length_1457_cov_0.910145_515_1453. KEGG R00895, R00896; MetaNetX MNXR96990.
- 2-Oxoglutarate + L-Cysteate <=> L-Glutamate + 3-Sulfopyruvate in the cytosol. L-Cysteate:2-oxoglutarate aminotransferase (EC 2.6.1.1), encoded by NODE_262_length_1457_cov_0.910145_515_1453. KEGG R02433; MetaNetX MNXR95161.
- 2-Oxoglutarate + 3-Sulfinoalanine <=> L-Glutamate + 3-Sulfinopyruvate in the cytosol. 3-Sulfino-L-alanine:2-oxoglutarate aminotransferase (EC 2.6.1.1), encoded by NODE_262_length_1457_cov_0.910145_515_1453. KEGG R02619; MetaNetX MNXR107620.
- 2-Oxoglutarate + (2S,4R)-2-amino-4-hydroxypentanedioate <=> L-Glutamate + (2R)-2-hydroxy-4-oxopentanedioate in the cytosol. L-erythro-4-Hydroxyglutamate:2-oxoglutarate aminotransferase (EC 2.6.1.1), encoded by NODE_262_length_1457_cov_0.910145_515_1453.